One subsystem of Path2Models BMID000000140615, a genome-scale metabolic model of Nitrosospira multiformis (strain ATCC 25196 / NCIMB 11849): 16 reactions and 16 genes.
The model assigns no subsystems; reactions are grouped by the KEGG pathway of their KEGG reaction, so a group may be only a fragment of its pathway. Arrows are two-way because the pipeline did not curate directions.

1. D-fructose-1,6-bisphosphate D-glyceraldehyde-3-phosphate-lyase (glycerone-phosphate-forming), EC 4.1.2.13
   D-fructofuranose 1,6-bisphosphate(4-) <=> D-glyceraldehyde 3-phosphate + glycerone phosphate  (intracellular)
   Genes: Nmul_A0384 or Nmul_A1561

2. Sedoheptulose-7-phosphate:D-glyceraldehyde-3-phosphate glycolaldehyde transferase, EC 2.2.1.1
   sedoheptulose 7-phosphate(2-) + D-glyceraldehyde 3-phosphate <=> D-xylulose 5-phosphate(2-) + D-ribose 5-phosphate  (intracellular)
   Genes: Nmul_A0388 or Nmul_A0468

3. ATP:D-ribose-5-phosphate diphosphotransferase, EC 2.7.6.1
   H(+) + AMP + 5-phosphoribosyl diphosphate <=> ATP + D-ribose 5-phosphate  (intracellular)
   Genes: Nmul_A0589

4. D-ribose-5-phosphate aldose-ketose-isomerase, EC 5.3.1.20, 5.3.1.6
   D-ribulose 5-phosphate(2-) <=> D-ribose 5-phosphate  (intracellular)
   Genes: Nmul_A0436

5. D-Ribose 1,5-phosphomutase, EC 5.4.2.2, 5.4.2.7
   alpha-D-ribose 1-phosphate(2-) <=> D-ribose 5-phosphate  (intracellular)
   Genes: Nmul_A0467 or Nmul_A1062

6. D-Ribulose-5-phosphate 3-epimerase, EC 5.1.3.1
   D-xylulose 5-phosphate(2-) <=> D-ribulose 5-phosphate(2-)  (intracellular)
   Genes: Nmul_A2371

7. 6-phospho-D-gluconate:NADP+ 2-oxidoreductase (decarboxylating), EC 1.1.1.-, 1.1.1.44
   CO(2) + D-ribulose 5-phosphate(2-) + NADPH <=> 6-phosphonatooxy-D-gluconate + NADP(+)  (intracellular)
   Genes: Nmul_A1623

8. 6-Phospho-D-glucono-1,5-lactone lactonohydrolase, EC 3.1.1.31
   H2O + 6-O-phosphono-D-glucono-1,5-lactone <=> H(+) + 6-phosphonatooxy-D-gluconate  (intracellular)
   Genes: Nmul_A1628

9. D-glucose-6-phosphate:NADP+ 1-oxidoreductase, EC 1.1.1.49
   H(+) + 6-O-phosphono-D-glucono-1,5-lactone + NADPH <=> NADP(+) + beta-D-glucose 6-phosphate(2-)  (intracellular)
   Genes: Nmul_A0466

10. alpha-D-Glucose 6-phosphate ketol-isomerase, EC 5.1.3.15, 5.3.1.9
   alpha-D-glucose 6-phosphate(2-) <=> beta-D-glucose 6-phosphate(2-)  (intracellular)
   Genes: Nmul_A0469 or Nmul_A1394

11. D-Fructose 6-phosphate:D-glyceraldehyde-3-phosphate glycolaldehyde transferase, EC 2.2.1.1
   D-xylulose 5-phosphate(2-) + D-erythrose 4-phosphate(2-) <=> D-glyceraldehyde 3-phosphate + beta-D-fructofuranose 6-phosphate(2-)  (intracellular)
   Genes: Nmul_A0388 or Nmul_A0468

12. sedoheptulose-7-phosphate:D-glyceraldehyde-3-phosphate glyceronetransferase, EC 2.2.1.2
   D-erythrose 4-phosphate(2-) + beta-D-fructofuranose 6-phosphate(2-) <=> sedoheptulose 7-phosphate(2-) + D-glyceraldehyde 3-phosphate  (intracellular)
   Genes: Nmul_A1622

13. ATP:D-fructose-6-phosphate 1-phosphotransferase, EC 2.7.1.11
   H(+) + D-fructofuranose 1,6-bisphosphate(4-) + ADP <=> ATP + beta-D-fructofuranose 6-phosphate(2-)  (intracellular)
   Genes: Nmul_A0740

14. alpha-D-Glucose 6-phosphate ketol-isomerase, EC 5.3.1.9
   beta-D-fructofuranose 6-phosphate(2-) <=> alpha-D-glucose 6-phosphate(2-)  (intracellular)
   Genes: Nmul_A0469

15. D-Fructose-1,6-bisphosphate 1-phosphohydrolase, EC 3.1.3.11
   H2O + D-fructofuranose 1,6-bisphosphate(4-) <=> beta-D-fructofuranose 6-phosphate(2-) + phosphate  (intracellular)
   Genes: Nmul_A0740

16. ADP:D-fructose-6-phosphate 1-phosphotransferase, EC 2.7.1.146
   H(+) + AMP + D-fructofuranose 1,6-bisphosphate(4-) <=> ADP + beta-D-fructofuranose 6-phosphate(2-)  (intracellular)
   Genes: Nmul_A0740

Genes: Nmul_A0384, Nmul_A1561, Nmul_A0740, Nmul_A0469, Nmul_A1394, Nmul_A0589, Nmul_A0388, Nmul_A0468, Nmul_A0436, Nmul_A2371, Nmul_A1623, Nmul_A1628, Nmul_A0466, Nmul_A1622, Nmul_A0467, Nmul_A1062

Subsystem: Pentose phosphate pathway